# Arginine and proline metabolism - Achromobacter sp. JD417
KEGG pathway achj00330
Organism: Achromobacter sp. JD417 (Prokaryotes > Bacteria > Betaproteobacteria > Achromobacter)
Genes are placed on KEGG's reference pathway by orthology. The organism may not use every step.
Only part of this genome's gene assignments is listed here.
Class: Metabolism > Amino acid metabolism

[Proline metabolism (module M00972, complete in this genome)]
Step 1: L-Ornithine <=> L-Glutamate 5-semialdehyde. Reaction R00667.
Step 2: L-Glutamate 5-semialdehyde <=> (S)-1-Pyrroline-5-carboxylate. L-Glutamate 5-semialdehyde <=> (S)-1-Pyrroline-5-carboxylate + H2O (R03314). Non-enzymatic.
Step 3: (S)-1-Pyrroline-5-carboxylate <=> L-Proline. L-Proline + NAD+ <=> (S)-1-Pyrroline-5-carboxylate + NADH + H+ (R01248, EC 1.5.1.2). Catalysed by pyrroline-5-carboxylate reductase: proC (LN047_25825). Alternatively: L-Proline + NADP+ <=> (S)-1-Pyrroline-5-carboxylate + NADPH + H+ (R01251, EC 1.5.1.2). Catalysed by pyrroline-5-carboxylate reductase: proC.
Step 4: L-Proline => (S)-1-Pyrroline-5-carboxylate. L-Proline + Quinone <=> (S)-1-Pyrroline-5-carboxylate + Hydroquinone (R01253, EC 1.5.5.2). Catalysed by RHH-type transcriptional regulator, proline utilization regulon repressor / proline dehydrogenase / delta 1-pyrroline-5-carboxylate dehydrogenase: putA (LN047_16785).

[Further reactions]
- S-Adenosyl-L-methionine => S-Adenosylmethioninamine. S-Adenosyl-L-methionine + H+ <=> S-Adenosylmethioninamine + CO2 (R00178, EC 4.1.1.50). Catalysed by S-adenosylmethionine decarboxylase: speD (LN047_17765).
- gamma-L-Glutamylputrescine => gamma-Glutamyl-gamma-aminobutyraldehyde. gamma-L-Glutamylputrescine + H2O + Oxygen <=> gamma-Glutamyl-gamma-aminobutyraldehyde + Ammonia + Hydrogen peroxide (R07415, EC 1.4.3.-). Catalysed by gamma-glutamylputrescine oxidase: LN047_19275.
- L-Glutamate => L-Glutamyl 5-phosphate. ATP + L-Glutamate <=> ADP + L-Glutamyl 5-phosphate (R00239, EC 2.7.2.11). Catalysed by glutamate 5-kinase: proB (LN047_26630).
- L-Glutamate 5-semialdehyde => L-Glutamate. L-Glutamate 5-semialdehyde + NADP+ + H2O <=> L-Glutamate + NADPH + H+ (R13148, EC 1.2.1.88). Catalysed by RHH-type transcriptional regulator, proline utilization regulon repressor / proline dehydrogenase / delta 1-pyrroline-5-carboxylate dehydrogenase: putA.
- L-Arginine => L-Ornithine. L-Arginine + H2O <=> L-Ornithine + Urea (R00551, EC 3.5.3.1). Catalysed by arginase: rocF (LN047_13190).
- 4-Guanidinobutanamide => 4-Guanidinobutanoate. 4-Guanidinobutanamide + H2O <=> 4-Guanidinobutanoate + Ammonia (R03180, EC 3.5.1.4). Catalysed by amidase: LN047_14090, LN047_25205.
- Octopine => L-Arginine. Octopine + H2O + Acceptor <=> L-Arginine + Pyruvate + Reduced acceptor (R12707). Catalysed by octopine oxidase subunit B: LN047_00200.
- Putrescine => N-Acetylputrescine. Acetyl-CoA + Putrescine <=> CoA + N-Acetylputrescine (R01154, EC 2.3.1.57). Catalysed by diamine N-acetyltransferase: speG (LN047_10600).
- N-Methylhydantoin <=> N-Carbamoylsarcosine. ATP + N-Methylhydantoin + 2 H2O <=> ADP + Orthophosphate + N-Carbamoylsarcosine (R03187, EC 3.5.2.14). Catalysed by N-methylhydantoinase A: LN047_10880, LN047_24085; N-methylhydantoinase B: LN047_03965.
- L-Glutamate 5-semialdehyde => L-Glutamate. L-Glutamate 5-semialdehyde + NAD+ + H2O <=> L-Glutamate + NADH + H+ (R00245, EC 1.2.1.88). Catalysed by RHH-type transcriptional regulator, proline utilization regulon repressor / proline dehydrogenase / delta 1-pyrroline-5-carboxylate dehydrogenase: putA.
- (S)-1-Pyrroline-5-carboxylate => L-Glutamate. (S)-1-Pyrroline-5-carboxylate + NAD+ + 2 H2O <=> L-Glutamate + NADH + H+ (R00707, EC 1.2.1.88). Catalysed by RHH-type transcriptional regulator, proline utilization regulon repressor / proline dehydrogenase / delta 1-pyrroline-5-carboxylate dehydrogenase: putA.
- L-1-Pyrroline-3-hydroxy-5-carboxylate => Hydroxyproline. Hydroxyproline + NAD+ <=> L-1-Pyrroline-3-hydroxy-5-carboxylate + NADH + H+ (R03291, EC 1.5.1.2). Catalysed by pyrroline-5-carboxylate reductase: proC.
- L-1-Pyrroline-3-hydroxy-5-carboxylate => Hydroxyproline. Hydroxyproline + NADP+ <=> L-1-Pyrroline-3-hydroxy-5-carboxylate + NADPH + H+ (R03293, EC 1.5.1.2). Catalysed by pyrroline-5-carboxylate reductase: proC.
- L-4-Hydroxyglutamate semialdehyde => L-erythro-4-Hydroxyglutamate. L-erythro-4-Hydroxyglutamate + NADH + H+ <=> L-4-Hydroxyglutamate semialdehyde + NAD+ + H2O (R05051, EC 1.2.1.88). Catalysed by RHH-type transcriptional regulator, proline utilization regulon repressor / proline dehydrogenase / delta 1-pyrroline-5-carboxylate dehydrogenase: putA.
- L-erythro-4-Hydroxyglutamate => (4R)-4-Hydroxy-2-oxoglutarate. L-erythro-4-Hydroxyglutamate + 2-Oxoglutarate <=> (4R)-4-Hydroxy-2-oxoglutarate + L-Glutamate (R05052, EC 2.6.1.1). Catalysed by aspartate aminotransferase: LN047_12230, LN047_25620.
- L-1-Pyrroline-3-hydroxy-5-carboxylate => L-erythro-4-Hydroxyglutamate. L-1-Pyrroline-3-hydroxy-5-carboxylate + NAD+ + 2 H2O <=> L-erythro-4-Hydroxyglutamate + NADH + H+ (R04444, EC 1.2.1.88). Catalysed by RHH-type transcriptional regulator, proline utilization regulon repressor / proline dehydrogenase / delta 1-pyrroline-5-carboxylate dehydrogenase: putA.
- L-1-Pyrroline-3-hydroxy-5-carboxylate => L-erythro-4-Hydroxyglutamate. L-1-Pyrroline-3-hydroxy-5-carboxylate + NADP+ + 2 H2O <=> L-erythro-4-Hydroxyglutamate + NADPH + H+ (R04445, EC 1.2.1.88). Catalysed by RHH-type transcriptional regulator, proline utilization regulon repressor / proline dehydrogenase / delta 1-pyrroline-5-carboxylate dehydrogenase: putA.
- Peptide => L-Proline. Peptide + H2O <=> L-Proline + Peptide (R00135, EC 3.4.11.5). Catalysed by proline iminopeptidase: pip (LN047_25340).

[Modules complete in this genome]
- Proline biosynthesis, glutamate => proline (M00015)
- Proline degradation, proline => glutamate (M00970)
- Proline metabolism (M00972)
